SRR9219933.asm1 (Gibbons-Lab/2021_microbiome_course_data): Transport, Inner Membrane (part 1 of 2)
Organism: an organism or community that the file does not name
199 reactions and 95 genes.
The model file names no subsystems; reactions are grouped by the subsystem or pathway that their identifiers have in BiGG, VMH, KEGG or MetaCyc, so a group may be only a fragment of its pathway.

1. 1,2 diacylglycerol transport via flipping (periplasm to cytoplasm, n-C14:0)
   1,2-Diacyl-sn-glycerol (ditetradecanoyl, n-C14:0) [periplasm] → 1,2-Diacyl-sn-glycerol (ditetradecanoyl, n-C14:0) [cytosol]

2. 1,2 diacylglycerol transport via flipping (periplasm to cytoplasm, n-C14:1)
   1,2-Diacyl-sn-glycerol (ditetradec-7-enoyl, n-C14:1) [periplasm] → 1,2-Diacyl-sn-glycerol (ditetradec-7-enoyl, n-C14:1) [cytosol]

3. 1,2 diacylglycerol transport via flipping (periplasm to cytoplasm, n-C16:0)
   1,2-Diacyl-sn-glycerol (dihexadecanoyl, n-C16:0) [periplasm] → 1,2-Diacyl-sn-glycerol (dihexadecanoyl, n-C16:0) [cytosol]

4. 1,2 diacylglycerol transport via flipping (periplasm to cytoplasm, n-C16:1)
   1,2-Diacyl-sn-glycerol (dihexadec-9-enoyl, n-C16:1) [periplasm] → 1,2-Diacyl-sn-glycerol (dihexadec-9-enoyl, n-C16:1) [cytosol]

5. 1,2 diacylglycerol transport via flipping (periplasm to cytoplasm, n-C18:0)
   1,2-Diacyl-sn-glycerol (dioctadecanoyl, n-C18:0) [periplasm] → 1,2-Diacyl-sn-glycerol (dioctadecanoyl, n-C18:0) [cytosol]

6. 1,2 diacylglycerol transport via flipping (periplasm to cytoplasm, n-C18:1)
   1,2-Diacyl-sn-glycerol (dioctadec-11-enoyl, n-C18:1) [periplasm] → 1,2-Diacyl-sn-glycerol (dioctadec-11-enoyl, n-C18:1) [cytosol]

7. 2 5 diketo D gluconate transport via proton symport  reversible  periplasm
   2,5-diketo-D-gluconate [periplasm] + H+ [periplasm] → 2,5-diketo-D-gluconate [cytosol] + H+ [cytosol]

8. 2-Acyl-sn-glycero-3-phosphoethanolamine (n-C12:0) transporter via facilitated diffusion (periplasm)
   2-Acyl-sn-glycero-3-phosphoethanolamine (n-C12:0) [periplasm] → 2-Acyl-sn-glycero-3-phosphoethanolamine (n-C12:0) [cytosol]

9. 2-Acyl-sn-glycero-3-phosphoethanolamine (n-C14:0) transporter via facilitated diffusion (periplasm)
   2-Acyl-sn-glycero-3-phosphoethanolamine (n-C14:0) [periplasm] → 2-Acyl-sn-glycero-3-phosphoethanolamine (n-C14:0) [cytosol]

10. 2-Acyl-sn-glycero-3-phosphoethanolamine (n-C14:1) transporter via facilitated diffusion (periplasm)
   2-Acyl-sn-glycero-3-phosphoethanolamine (n-C14:1) [periplasm] → 2-Acyl-sn-glycero-3-phosphoethanolamine (n-C14:1) [cytosol]

11. 2-Acyl-sn-glycero-3-phosphoethanolamine (n-C16:0) transporter via facilitated diffusion (periplasm)
   2-Acyl-sn-glycero-3-phosphoethanolamine (n-C16:0) [periplasm] → 2-Acyl-sn-glycero-3-phosphoethanolamine (n-C16:0) [cytosol]

12. 2-Acyl-sn-glycero-3-phosphoethanolamine (n-C16:1) transporter via facilitated diffusion (periplasm)
   2-Acyl-sn-glycero-3-phosphoethanolamine (n-C16:1) [periplasm] → 2-Acyl-sn-glycero-3-phosphoethanolamine (n-C16:1) [cytosol]

13. 2-Acyl-sn-glycero-3-phosphoethanolamine (n-C18:0) transporter via facilitated diffusion (periplasm)
   2-Acyl-sn-glycero-3-phosphoethanolamine (n-C18:0) [periplasm] → 2-Acyl-sn-glycero-3-phosphoethanolamine (n-C18:0) [cytosol]

14. 2-Acyl-sn-glycero-3-phosphoethanolamine (n-C18:1) transporter via facilitated diffusion (periplasm)
   2-Acyl-sn-glycero-3-phosphoethanolamine (n-C18:1) [periplasm] → 2-Acyl-sn-glycero-3-phosphoethanolamine (n-C18:1) [cytosol]

15. 2-Acyl-sn-glycero-3-phosphoglycerol (n-C12:0) transporter via facilitated diffusion (periplasm)
   2-Acyl-sn-glycero-3-phosphoglycerol (n-C12:0) [periplasm] → 2-Acyl-sn-glycero-3-phosphoglycerol (n-C12:0) [cytosol]

16. 2-Acyl-sn-glycero-3-phosphoglycerol (n-C14:0) transporter via facilitated diffusion (periplasm)
   2-Acyl-sn-glycero-3-phosphoglycerol (n-C14:0) [periplasm] → 2-Acyl-sn-glycero-3-phosphoglycerol (n-C14:0) [cytosol]

17. 2-Acyl-sn-glycero-3-phosphoglycerol (n-C14:1) transporter via facilitated diffusion (periplasm)
   2-Acyl-sn-glycero-3-phosphoglycerol (n-C14:1) [periplasm] → 2-Acyl-sn-glycero-3-phosphoglycerol (n-C14:1) [cytosol]

18. 2-Acyl-sn-glycero-3-phosphoglycerol (n-C16:0) transporter via facilitated diffusion (periplasm)
   2-Acyl-sn-glycero-3-phosphoglycerol (n-C16:0) [periplasm] → 2-Acyl-sn-glycero-3-phosphoglycerol (n-C16:0) [cytosol]

19. 2-Acyl-sn-glycero-3-phosphoglycerol (n-C16:1) transporter via facilitated diffusion (periplasm)
   2-Acyl-sn-glycero-3-phosphoglycerol (n-C16:1) [periplasm] → 2-Acyl-sn-glycero-3-phosphoglycerol (n-C16:1) [cytosol]

20. 2-Acyl-sn-glycero-3-phosphoglycerol (n-C18:0) transporter via facilitated diffusion (periplasm)
   2-Acyl-sn-glycero-3-phosphoglycerol (n-C18:0) [periplasm] → 2-Acyl-sn-glycero-3-phosphoglycerol (n-C18:0) [cytosol]

21. 2-Acyl-sn-glycero-3-phosphoglycerol (n-C18:1) transporter via facilitated diffusion (periplasm)
   2-Acyl-sn-glycero-3-phosphoglycerol (n-C18:1) [periplasm] → 2-Acyl-sn-glycero-3-phosphoglycerol (n-C18:1) [cytosol]

22. 3OXOADPt LPAREN pp RPAREN
   3-Oxoadipate [periplasm] + H+ [periplasm] → 3-Oxoadipate [cytosol] + H+ [cytosol]
   Genes: k141_46_539

23. 3,4DHBZ1t LPAREN pp RPAREN
   3,4-Dihydroxybenzoate [periplasm] + H+ [periplasm] → 3,4-Dihydroxybenzoate [cytosol] + H+ [cytosol]
   Genes: k141_46_1130

24. 4 Oxopentanoate transport via Na symport
   4 Oxopentanoate [periplasm] + Sodium [periplasm] → 4 Oxopentanoate [cytosol] + Sodium [cytosol]

25. 4-aminobutyrate transport in via proton symport (periplasm)
   4-Aminobutanoate [periplasm] + H+ [periplasm] → 4-Aminobutanoate [cytosol] + H+ [cytosol]
   Genes: k141_46_230

26. N-Acetyl-D-glucosamine transport via PEP:Pyr PTS  (periplasm)
   N-Acetyl-D-glucosamine [periplasm] + Phosphoenolpyruvate [cytosol] → N-Acetyl-D-glucosamine 6-phosphate [cytosol] + Pyruvate [cytosol]
   Genes: k141_46_107 or k141_46_304 or (k141_46_107 and k141_46_304)

27. Adenine transport via proton symport (reversible) (periplasm)
   Adenine [periplasm] + H+ [periplasm] → Adenine [cytosol] + H+ [cytosol]
   Genes: k141_46_216 or k141_46_686

28. Adenosine transport in via proton symport (periplasm)
   Adenosine [periplasm] + H+ [periplasm] → Adenosine [cytosol] + H+ [cytosol]

29. 2-oxoglutarate reversible transport via symport (periplasm)
   2-Oxoglutarate [periplasm] + H+ [periplasm] → 2-Oxoglutarate [cytosol] + H+ [cytosol]
   Genes: k141_46_539

30. D-alanyl-D-alanine (DalaDala) transport via ABC system (periplasm)
   D-Alanyl-D-alanine [periplasm] + ATP [cytosol] + H2O [cytosol] → ADP [cytosol] + D-Alanyl-D-alanine [cytosol] + H+ [cytosol] + Phosphate [cytosol]
   Genes: (k141_46_1121 and k141_46_434 and k141_46_435) or (k141_46_1119 and k141_46_1151 and k141_46_237 and k141_46_435) or (k141_45_97 and k141_46_1119 and k141_46_1151 and k141_46_237 and k141_46_435) or (k141_46_1118 and k141_46_1119 and k141_46_1122 and k141_46_1149 and k141_46_1151) or (k141_46_1118 and k141_46_1119 and k141_46_1122 and k141_46_1151 and k141_46_236) or (k141_46_1118 and k141_46_1122 and k141_46_1149 and k141_46_1151 and k141_46_434) or (k141_46_1119 and k141_46_1122 and k141_46_1151 and k141_46_237 and k141_46_435)

31. L-alanine transport via ABC system (periplasm)
   L-Alanine [periplasm] + ATP [cytosol] + H2O [cytosol] → ADP [cytosol] + L-Alanine [cytosol] + H+ [cytosol] + Phosphate [cytosol]
   Genes: k141_46_398 and k141_46_399 and k141_46_400 and k141_46_401

32. L-alanine transport in via proton symport (periplasm)
   L-Alanine [periplasm] + H+ [periplasm] → L-Alanine [cytosol] + H+ [cytosol]
   Genes: k141_46_6

33. Arbutin transport via PEP:Pyr PTS (periplasm)
   Arbutin [periplasm] + Phosphoenolpyruvate [cytosol] → Arbutin 6-phosphate [cytosol] + Pyruvate [cytosol]
   Genes: k141_46_107 or (k141_46_107 and k141_46_304)

34. L-arginine transport via ABC system (periplasm), EC 3.6.3.21
   L-Arginine [periplasm] + ATP [cytosol] + H2O [cytosol] → ADP [cytosol] + L-Arginine [cytosol] + H+ [cytosol] + Phosphate [cytosol]
   Genes: k141_46_549 or k141_46_609 or (k141_14_19 and k141_46_549) or (k141_15_12 and k141_46_423) or (k141_46_22 and k141_46_549) or (k141_46_423 and k141_46_424) or (k141_46_424 and k141_46_549) or (k141_46_544 and k141_46_545) or (k141_15_12 and k141_46_420 and k141_46_423) or (k141_46_422 and k141_46_549 and k141_46_609) or (k141_46_423 and k141_46_451 and k141_46_546)

35. L lysine transport in via proton symport  periplasm
   L-Arginine [periplasm] + H+ [periplasm] → L-Arginine [cytosol] + H+ [cytosol]
   Genes: k141_45_124

36. L-asparagine reversible transport via proton symport (periplasm)
   L-Asparagine [periplasm] + H+ [periplasm] → L-Asparagine [cytosol] + H+ [cytosol]
   Genes: k141_27_52

37. L-aspartate transport via ABC system (periplasm), EC 3.6.3.21
   L-Aspartate [periplasm] + ATP [cytosol] + H2O [cytosol] → ADP [cytosol] + L-Aspartate [cytosol] + H+ [cytosol] + Phosphate [cytosol]
   Genes: (k141_46_450 and k141_46_546) or (k141_46_546 and k141_46_548) or (k141_46_423 and k141_46_451 and k141_46_546)

38. L-aspartate uptake via facillitated diffusion
   L-Aspartate [periplasm] ⇌ L-Aspartate [cytosol]

39. Beta-alanine transport in via proton symport (periplasm)
   Beta-Alanine [periplasm] + H+ [periplasm] → Beta-Alanine [cytosol] + H+ [cytosol]
   Genes: k141_46_6

40. Bicarbonate transport via ABC system (periplasm)
   ATP [cytosol] + H2O [cytosol] + Bicarbonate [periplasm] → ADP [cytosol] + H+ [cytosol] + Bicarbonate [cytosol] + Phosphate [cytosol]
   Genes: k141_46_691

41. Benzyl alcohol transport in via proton symport (periplasm)
   Benzyl alcohol [periplasm] + H+ [periplasm] → Benzyl alcohol [cytosol] + H+ [cytosol]

42. Calcium transport via ABC system (periplasm), EC 3.6.3.8
   ATP [cytosol] + Calcium [periplasm] + H2O [cytosol] → ADP [cytosol] + Calcium [cytosol] + H+ [cytosol] + Phosphate [cytosol]
   Genes: k141_22_2 or k141_46_1112

43. L-Cysteinylglycine (Cys-Gly) transport via ABC system (periplasm)
   ATP [cytosol] + Cys Gly [periplasm] + H2O [cytosol] → ADP [cytosol] + Cys Gly [cytosol] + H+ [cytosol] + Phosphate [cytosol]
   Genes: (k141_46_1119 and k141_46_1151 and k141_46_237 and k141_46_435) or (k141_45_97 and k141_46_1119 and k141_46_1151 and k141_46_237 and k141_46_435) or (k141_46_1118 and k141_46_1119 and k141_46_1122 and k141_46_1149 and k141_46_1151) or (k141_46_1118 and k141_46_1119 and k141_46_1122 and k141_46_1151 and k141_46_236) or (k141_46_1118 and k141_46_1122 and k141_46_1149 and k141_46_1151 and k141_46_434) or (k141_46_1119 and k141_46_1122 and k141_46_1151 and k141_46_237 and k141_46_435)

44. Choline transport via ABC system (periplasm)
   ATP [cytosol] + Choline [periplasm] + H2O [cytosol] → ADP [cytosol] + Choline [cytosol] + H+ [cytosol] + Phosphate [cytosol]
   Genes: k141_46_416

45. Chitobiose transport via PEP:Pyr PTS (periplasm)
   N,N'-diacetylchitobiose [periplasm] + Phosphoenolpyruvate [cytosol] → Diacetylchitobiose-6-phosphate [cytosol] + Pyruvate [cytosol]
   Genes: k141_46_107

46. Citrate proton symport periplasm
   Citrate [periplasm] + H+ [periplasm] → Citrate [cytosol] + H+ [cytosol]
   Genes: k141_46_539

47. Chloramphenicol transport via diffusion  periplasm to cytosol
   Chloramphenicol [periplasm] → Chloramphenicol [cytosol]

48. CO2 transporter via diffusion (periplasm)
   CO2 [periplasm] ⇌ CO2 [cytosol]
   Genes: none (spontaneous)

49. Creatine transport via proton symport  reversible  periplasm
   Creatine cytosol [periplasm] + H+ [periplasm] → Creatine cytosol [cytosol] + H+ [cytosol]
   Genes: k141_46_539

50. L-carnitine transport via ABC system (periplasm)
   ATP [cytosol] + L-Carnitine [periplasm] + H2O [cytosol] → ADP [cytosol] + L-Carnitine [cytosol] + H+ [cytosol] + Phosphate [cytosol]
   Genes: k141_46_1022 or k141_46_456 or (k141_24_10 and k141_46_1022)

51. L-carnitine outward transport (H+ antiport)
   L-Carnitine [periplasm] + H+ [periplasm] → L-Carnitine [cytosol] + H+ [cytosol]
   Genes: k141_46_539

52. Cretinine transport via proton symport  reversible  periplasm
   Creatinine [periplasm] + H+ [periplasm] → Creatinine [cytosol] + H+ [cytosol]

53. Crotonobetaine transport via ABC system (periplasm)
   ATP [cytosol] + Crotonobetaine [periplasm] + H2O [cytosol] → ADP [cytosol] + Crotonobetaine [cytosol] + H+ [cytosol] + Phosphate [cytosol]
   Genes: k141_46_1022 or k141_46_456 or (k141_24_10 and k141_46_1022)

54. Cronobetaine outward transport (H+ antiport)
   Crotonobetaine [periplasm] + H+ [periplasm] ⇌ Crotonobetaine [cytosol] + H+ [cytosol]
   Genes: k141_46_539

55. Copper transport via ABC system (periplasm), EC 3.6.3.4
   ATP [cytosol] + Copper [periplasm] + H2O [cytosol] → ADP [cytosol] + Copper [cytosol] + H+ [cytosol] + Phosphate [cytosol]
   Genes: k141_45_250 or k141_46_657

56. Co transport via diffusion (periplasm to cytosol)
   Carbon monoxide [periplasm] ⇌ Carbon monoxide [cytosol]
   Genes: none (spontaneous)

57. D-alanine transport via ABC peptide transporter
   D-Alanine [periplasm] + ATP [cytosol] + H2O [cytosol] → ADP [cytosol] + D-Alanine [cytosol] + H+ [cytosol] + Phosphate [cytosol]
   Genes: k141_46_398 and k141_46_399 and k141_46_400 and k141_46_401

58. D-alanine transport in via proton symport (periplasm)
   D-Alanine [periplasm] + H+ [periplasm] → D-Alanine [cytosol] + H+ [cytosol]
   Genes: k141_46_6

59. D-serine transport in via proton symport (periplasm)
   H+ [periplasm] + D-Serine [periplasm] → H+ [cytosol] + D-Serine [cytosol]
   Genes: k141_46_6

60. 1-deoxy-d-xyluose transport
   1-deoxy-D-xylulose [periplasm] + H+ [periplasm] → 1-deoxy-D-xylulose [cytosol] + H+ [cytosol]

61. Ethanolamine transport in via proton symport
   Ethanolamine [periplasm] + H+ [periplasm] → Ethanolamine [cytosol] + H+ [cytosol]
   Genes: k141_46_313

62. Formaldehyde transport via diffusion (periplasm)
   Formaldehyde [periplasm] ⇌ Formaldehyde [cytosol]
   Genes: none (spontaneous)

63. Enterochelin transport2 via ABC system periplasm
   ATP [cytosol] + Enterochelin [cytosol] + H2O [cytosol] → ADP [cytosol] + Enterochelin [periplasm] + H+ [cytosol] + Phosphate [cytosol]
   Genes: k141_45_23

64. Fructose transport via PEP:Pyr PTS (f6p generating) (periplasm)
   D-Fructose [periplasm] + Phosphoenolpyruvate [cytosol] → D-Fructose 6-phosphate [cytosol] + Pyruvate [cytosol]
   Genes: k141_46_107

65. D-fructose transport via PEP:Pyr PTS (periplasm)
   D-Fructose [periplasm] + Phosphoenolpyruvate [cytosol] → D-Fructose 1-phosphate [cytosol] + Pyruvate [cytosol]
   Genes: k141_46_107

66. Sn-glycerol-3-phosphocholine transport via ABC system (periplasm)
   ATP [cytosol] + Sn-Glycero-3-phosphocholine [periplasm] + H2O [cytosol] → ADP [cytosol] + Sn-Glycero-3-phosphocholine [cytosol] + H+ [cytosol] + Phosphate [cytosol]
   Genes: (k141_14_9 and k141_41_16 and k141_45_193) or (k141_14_9 and k141_45_139 and k141_45_193) or (k141_14_9 and k141_45_187 and k141_45_193)

67. Sn-glycerol-3-phosphoethanolamine transport via ABC system (periplasm)
   ATP [cytosol] + Sn-Glycero-3-phosphoethanolamine [periplasm] + H2O [cytosol] → ADP [cytosol] + Sn-Glycero-3-phosphoethanolamine [cytosol] + H+ [cytosol] + Phosphate [cytosol]
   Genes: (k141_14_9 and k141_41_16 and k141_45_193) or (k141_14_9 and k141_45_139 and k141_45_193) or (k141_14_9 and k141_45_187 and k141_45_193)

68. Sn-glycerol-3-phosphoglycerol transport via ABC system (periplasm)
   ATP [cytosol] + Glycerophosphoglycerol [periplasm] + H2O [cytosol] → ADP [cytosol] + Glycerophosphoglycerol [cytosol] + H+ [cytosol] + Phosphate [cytosol]
   Genes: (k141_14_9 and k141_41_16 and k141_45_193) or (k141_14_9 and k141_45_139 and k141_45_193) or (k141_14_9 and k141_45_187 and k141_45_193)

69. Sn-glycerol-3-phosphoethanolamine transport via ABC system (periplasm)
   ATP [cytosol] + Sn-Glycero-3-phospho-1-inositol [periplasm] + H2O [cytosol] → ADP [cytosol] + Sn-Glycero-3-phospho-1-inositol [cytosol] + H+ [cytosol] + Phosphate [cytosol]
   Genes: (k141_14_9 and k141_41_16 and k141_45_193) or (k141_14_9 and k141_45_139 and k141_45_193) or (k141_14_9 and k141_45_187 and k141_45_193)

70. D-galactose transport via ABC system (periplasm), EC 3.6.3.17
   ATP [cytosol] + D-Galactose [periplasm] + H2O [cytosol] → ADP [cytosol] + D-Galactose [cytosol] + H+ [cytosol] + Phosphate [cytosol]
   Genes: k141_46_557 or (k141_46_556 and k141_46_558 and k141_46_559) or (k141_46_556 and k141_46_557 and k141_46_558 and k141_46_559)

71. D-glucose transport via ABC system (periplasm), EC 3.6.3.17
   ATP [cytosol] + D-Glucose [periplasm] + H2O [cytosol] → ADP [cytosol] + D-Glucose [cytosol] + H+ [cytosol] + Phosphate [cytosol]
   Genes: k141_46_557 or (k141_14_9 and k141_45_6 and k141_46_385)

72. D-glucose transport via PEP:Pyr PTS (periplasm)
   D-Glucose [periplasm] + Phosphoenolpyruvate [cytosol] → D-Glucose 6-phosphate [cytosol] + Pyruvate [cytosol]
   Genes: k141_46_107

73. L-glutamine transport via ABC system (periplasm), EC 3.6.3.21
   ATP [cytosol] + L-Glutamine [periplasm] + H2O [cytosol] → ADP [cytosol] + L-Glutamine [cytosol] + H+ [cytosol] + Phosphate [cytosol]
   Genes: (k141_46_424 and k141_46_544) or (k141_46_544 and k141_46_545) or (k141_46_544 and k141_46_546)

74. Glutarate reversible transport via symport  periplasm
   Glutarate [periplasm] + H+ [periplasm] → Glutarate [cytosol] + H+ [cytosol]
   Genes: k141_46_539

75. L-glutamate transport via ABC system (periplasm), EC 3.6.3.21
   ATP [cytosol] + L-Glutamate [periplasm] + H2O [cytosol] → ADP [cytosol] + L-Glutamate [cytosol] + H+ [cytosol] + Phosphate [cytosol]
   Genes: (k141_46_450 and k141_46_546) or (k141_46_546 and k141_46_548) or (k141_46_423 and k141_46_451 and k141_46_546)

76. Glyceraldehyde facilitated diffusion (periplasm)
   D-Glyceraldehyde [periplasm] ⇌ D-Glyceraldehyde [cytosol]
   Genes: k141_45_73

77. Sn-Glycerol 3-phosphate transport via ABC system (periplasm), EC 3.6.3.20
   ATP [cytosol] + Glycerol 3-phosphate [periplasm] + H2O [cytosol] → ADP [cytosol] + Glycerol 3-phosphate [cytosol] + H+ [cytosol] + Phosphate [cytosol]
   Genes: (k141_14_9 and k141_41_16 and k141_45_193) or (k141_14_9 and k141_45_139 and k141_45_193) or (k141_14_9 and k141_45_187 and k141_45_193)

78. Glycerol transport via channel (periplasm)
   Glycerol [cytosol] ⇌ Glycerol [periplasm]
   Genes: k141_45_73 (can also be spontaneous)

79. Guanosine transport in via proton symport (periplasm)
   Guanosine [periplasm] + H+ [periplasm] → Guanosine [cytosol] + H+ [cytosol]

80. Guanine transport in via proton symport (periplasm)
   Guanine [periplasm] + H+ [periplasm] → Guanine [cytosol] + H+ [cytosol]
   Genes: k141_46_216 or k141_46_686

81. Guanine transport via diffusion (periplasm)
   Guanine [periplasm] ⇌ Guanine [cytosol]
   Genes: k141_46_216

82. H2O transport via diffusion (periplasm)
   H2O [periplasm] ⇌ H2O [cytosol]
   Genes: none (spontaneous)

83. Mercury  Hg2  transport via diffusion  periplasm to cytoplasm
   Mercury charged 2 [periplasm] → Mercury charged 2 [cytosol]

84. L-histidine transport via ABC system (periplasm), EC 3.6.3.21
   ATP [cytosol] + H2O [cytosol] + L-Histidine [periplasm] → ADP [cytosol] + H+ [cytosol] + L-Histidine [cytosol] + Phosphate [cytosol]
   Genes: k141_46_609 or (k141_46_424 and k141_46_549) or (k141_46_547 and k141_46_549) or (k141_46_549 and k141_46_609) or (k141_46_423 and k141_46_451 and k141_46_546) or (k141_46_398 and k141_46_399 and k141_46_400 and k141_46_401)

85. L-histidine reversible transport via proton symport (periplasm)
   H+ [periplasm] + L-Histidine [periplasm] → H+ [cytosol] + L-Histidine [cytosol]
   Genes: k141_27_76

86. Hypoxanthine transport in via proton symport (periplasm)
   H+ [periplasm] + Hypoxanthine [periplasm] → H+ [cytosol] + Hypoxanthine [cytosol]
   Genes: k141_46_216

87. Hypoxanthine transport (periplasm)
   Hypoxanthine [periplasm] ⇌ Hypoxanthine [cytosol]
   Genes: k141_46_216

88. L-isoleucine transport via ABC system (periplasm)
   ATP [cytosol] + H2O [cytosol] + L-Isoleucine [periplasm] → ADP [cytosol] + H+ [cytosol] + L-Isoleucine [cytosol] + Phosphate [cytosol]
   Genes: (k141_46_423 and k141_46_451 and k141_46_546) or (k141_46_398 and k141_46_399 and k141_46_400 and k141_46_401)

89. L-leucine transport via ABC system (periplasm)
   ATP [cytosol] + H2O [cytosol] + L-Leucine [periplasm] → ADP [cytosol] + H+ [cytosol] + L-Leucine [cytosol] + Phosphate [cytosol]
   Genes: (k141_46_423 and k141_46_451 and k141_46_546) or (k141_46_398 and k141_46_399 and k141_46_400 and k141_46_401)

90. L-lysine transport via ABC system (periplasm), EC 3.6.3.21
   ATP [cytosol] + H2O [cytosol] + L-Lysine [periplasm] → ADP [cytosol] + H+ [cytosol] + L-Lysine [cytosol] + Phosphate [cytosol]
   Genes: k141_46_546 or k141_46_549 or k141_46_609 or (k141_46_423 and k141_46_424) or (k141_46_424 and k141_46_549) or (k141_46_544 and k141_46_545) or (k141_46_422 and k141_46_549 and k141_46_609) or (k141_46_450 and k141_46_453 and k141_46_545 and k141_46_549)

91. L-lysine transport in via proton symport (periplasm)
   H+ [periplasm] + L-Lysine [periplasm] → H+ [cytosol] + L-Lysine [cytosol]
   Genes: k141_45_124

92. Maltohexaose transport via ABC system (periplasm)
   ATP [cytosol] + H2O [cytosol] + Maltohexaose [periplasm] → ADP [cytosol] + H+ [cytosol] + Maltohexaose [cytosol] + Phosphate [cytosol]
   Genes: k141_14_9 and k141_45_18

93. Maltose transport via ABC system (periplasm), EC 3.6.3.19
   ATP [cytosol] + H2O [cytosol] + Maltose [periplasm] → ADP [cytosol] + H+ [cytosol] + Maltose [cytosol] + Phosphate [cytosol]
   Genes: k141_14_9 and k141_45_18

94. Maltose transport via PEP:Pyr PTS (periplasm)
   Maltose [periplasm] + Phosphoenolpyruvate [cytosol] → Maltose 6'-phosphate [cytosol] + Pyruvate [cytosol]
   Genes: k141_46_107

95. D-mannose transport via PEP:Pyr PTS (periplasm)
   D-Mannose [periplasm] + Phosphoenolpyruvate [cytosol] → D-Mannose 6-phosphate [cytosol] + Pyruvate [cytosol]
   Genes: k141_46_107

96. Cytosine transport in via proton symport  periplasm
   5-Methylcytosine [periplasm] + H+ [periplasm] → 5-Methylcytosine [cytosol] + H+ [cytosol]

97. Methanol reversible transport via diffusion (periplasm)
   Methanol [periplasm] ⇌ Methanol [cytosol]
   Genes: none (spontaneous)

98. D-methionine transport via ABC system (periplasm)
   ATP [cytosol] + H2O [cytosol] + D-Methionine [periplasm] → ADP [cytosol] + H+ [cytosol] + D-Methionine [cytosol] + Phosphate [cytosol]
   Genes: (k141_46_1057 and k141_46_456) or (k141_46_1055 and k141_46_1057 and k141_46_456)

99. L-methionine transport via ABC system (periplasm)
   ATP [cytosol] + H2O [cytosol] + L-Methionine [periplasm] → ADP [cytosol] + H+ [cytosol] + L-Methionine [cytosol] + Phosphate [cytosol]
   Genes: (k141_46_1057 and k141_46_456) or (k141_46_1055 and k141_46_1057 and k141_46_456) or (k141_46_423 and k141_46_451 and k141_46_546)

100. S-methylmethionine permease (periplasm)
   H+ [periplasm] + S-Methyl-L-methionine [periplasm] → H+ [cytosol] + S-Methyl-L-methionine [cytosol]
   Genes: k141_45_124

101. Manganese (Mn+2) transport in via proton symport (periplasm)
   H+ [periplasm] + Manganese [periplasm] → H+ [cytosol] + Manganese [cytosol]
   Genes: k141_45_143 or k141_46_977